One subsystem of Pseudomonas putida KT2440 (brsynth/rptools), a genome-scale metabolic model of Pseudomonas putida KT2440: 4 reactions and 6 genes.

1. R2460D271, EC 4.2.1.150, 4.2.1.17, 4.2.1.55
   H2O + (2E)-butenoyl-CoA <=> (3S)-hydroxybutanoyl-CoA  (cytoplasm)
   Genes: FADB_PSEPK or Q88KS2_PSEPK
   Rhea 26558, 26559; KEGG R03026; MetaNetX MNXR97883

2. RDE884053, EC 1.1.1.35
   (3S)-hydroxybutanoyl-CoA + NAD(+) => H(+) + NADH + acetoacetyl-CoA  (cytoplasm)
   Genes: FADB_PSEPK or Q88KS5_PSEPK
   Rhea 30799, 30800; KEGG R01975; MetaNetX MNXR100541

3. R43732CB3_1, EC 2.3.1.9
   CoA + acetoacetyl-CoA => 2 acetyl-CoA  (cytoplasm)
   Genes: FADA_PSEPK or Q88KS4_PSEPK
   Rhea 21036, 21037; KEGG R00238; MetaNetX MNXR95194

4. R43732CB3_2, EC 2.3.1.9
   CoA + acetoacetyl-CoA <=> 2 acetyl-CoA  (cytoplasm)
   Genes: Q88L84_PSEPK
   Rhea 21036, 21037; KEGG R00238; MetaNetX MNXR95194

Genes: FADB_PSEPK, Q88KS2_PSEPK, FADA_PSEPK, Q88KS4_PSEPK, Q88L84_PSEPK, Q88KS5_PSEPK

Subsystem: metacyc:glutaryl-CoA degradation